Path2Models BMID000000141223: Glucosinolate biosynthesis
Organism: Xenorhabdus nematophila (strain ATCC 19061 / DSM 3370 / LMG 1036 / NCIB 9965 / AN6)
3 reactions and 4 genes.
The model assigns no subsystems; reactions are grouped by the KEGG pathway of their KEGG reaction, so a group may be only a fragment of its pathway. Arrows are two-way because the pipeline did not curate directions.

1. L-Valine:2-oxoglutarate aminotransferase (MNXR32586_i), EC 2.6.1.42, 2.6.1.6
   3-methyl-2-oxobutanoate + L-glutamate <-> L-valine zwitterion + 2-oxoglutarate  (intracellular)
   Genes: XNC1_RS01575 or XNC1_RS11720 or XNC1_RS19000 or MetaCyc_GHY4_374_MONOMER

2. L-Isoleucine:2-oxoglutarate aminotransferase (MNXR31743_i), EC 2.6.1.42, 2.6.1.67
   2-oxoglutarate + L-isoleucine zwitterion <-> (S)-3-methyl-2-oxovalerate + L-glutamate  (intracellular)
   Genes: XNC1_RS01575 or MetaCyc_GHY4_374_MONOMER

3. L-Leucine:2-oxoglutarate aminotransferase (MNXR31792_i), EC 2.6.1.42, 2.6.1.6, 2.6.1.67
   4-methyl-2-oxopentanoate + L-glutamate <-> L-leucine zwitterion + 2-oxoglutarate  (intracellular)
   Genes: XNC1_RS01575 or MetaCyc_GHY4_374_MONOMER

Genes: XNC1_RS01575, XNC1_RS11720, XNC1_RS19000, MetaCyc_GHY4_374_MONOMER